pairedModel_B2R09_Kbase.sbml_AS40_Kbase (ashi198/FBA_analysis): Reactions with no subsystem (part 12 of 12)
Organism: an organism or community that the file does not name
1881 reactions.

- 15 methyl 3 hydroxy hexa decanoyl ACP ⇌ H2O + 15 methyl trans hexa dec 2 enoyl ACP in the cytosol_0. 15 methyl 3 hydroxy hexa decanoyl ACP hydro lyase, no gene assigned. PROTEIN_ASSOCIATION:AS40.fsa_assembly.RAST.CDS.3029
- CoA + ATP + fa12 → PPi + AMP + fa12coa in the cytosol_0. FACOAL170anteiso, no gene assigned. PROTEIN_ASSOCIATION:AS40.fsa_assembly.RAST.CDS.2220
- H2O + 2 Hydroxy 6 oxonona 2 4 diene 1 9 dioate → H plus + Succinate + Oxopent 4 enoate in the cytosol_0. 2 Hydroxy 6 oxonona 2 4 diene 1 9 dioate succinylhydrolase, no gene assigned. PROTEIN_ASSOCIATION:AS40.fsa_assembly.RAST.CDS.1775
- Lycopene ⇌ gamma Carotene in the cytosol_0. carotenoid beta end group lyase decyclizing, no gene assigned. PROTEIN_ASSOCIATION:AS40.fsa_assembly.RAST.CDS.803
- ATP + Phosphate ⇌ PPi + ADP in the cytosol_0. polyphosphate kinase, no gene assigned. PROTEIN_ASSOCIATION:AS40.fsa_assembly.RAST.CDS.3231
- NAD + H2O + 4 Oxobutanoate → 2 H plus + NADH + Succinate in the cytosol_0. Succinate semialdehyde NAD plus oxidoreductase, no gene assigned. PROTEIN_ASSOCIATION:(AS40.fsa_assembly.RAST.CDS.3319 or AS40.fsa_assembly.RAST.CDS.3320)
- ATP + D Ribose → H plus + ADP + ribose 5 phosphate in the cytosol_0. ATP D ribose 5 phosphotransferase, no gene assigned. PROTEIN_ASSOCIATION:AS40.fsa_assembly.RAST.CDS.1331
- 2 H2O + O2 → 2 H2O2 in the cytosol_0. hydrogen peroxide hydrogen peroxide oxidoreductase, no gene assigned. PROTEIN_ASSOCIATION:AS40.fsa_assembly.RAST.CDS.3275
- NAD + H2O + Imidazole acetaldehyde → 2 H plus + NADH + 4 Imidazoleacetate in the cytosol_0. Imidazole acetaldehyde NAD plus oxidoreductase, no gene assigned. PROTEIN_ASSOCIATION:(AS40.fsa_assembly.RAST.CDS.1989 or AS40.fsa_assembly.RAST.CDS.2973)
- H2O + N Acetyl D glucosamineanhydrousN Acetylmuramyl tripeptide ⇌ L alanine D glutamate meso 2 6 diaminoheptanedioate + N Acetyl D glucosamineanhydrousN Acetylmuramic acid in the cytosol_0. N Acetyl D glucosamineanhydrousN Acetylmuramyl tripeptide amidase periplasm, no gene assigned. PROTEIN_ASSOCIATION:(AS40.fsa_assembly.RAST.CDS.2915 or AS40.fsa_assembly.RAST.CDS.3407)
- H2O + 1 6 anhydrous N Acetylmuramyl tripeptide ⇌ 1 6 anhydrous N Acetylmuramate + L alanine D glutamate meso 2 6 diaminoheptanedioate in the cytosol_0. anhydrous N Acetylmuramyl tripeptide amidase, no gene assigned. PROTEIN_ASSOCIATION:(AS40.fsa_assembly.RAST.CDS.2915 or AS40.fsa_assembly.RAST.CDS.3407)
- ATP + H2O + 1 6 anhydrous N Acetylmuramate → ADP + MurNAc 6 phosphate in the cytosol_0. 1 6 anhydrous N Acetylmuramate kinase, no gene assigned. PROTEIN_ASSOCIATION:AS40.fsa_assembly.RAST.CDS.1956
- H2O + 1 6 anhydrous N Acetylmuramyl tetrapeptide ⇌ 1 6 anhydrous N Acetylmuramate + L alanine D glutamate meso 2 6 diaminoheptanedioate D alanine in the cytosol_0. anhydrous N Acetylmuramyl tetrapeptide amidase, no gene assigned. PROTEIN_ASSOCIATION:(AS40.fsa_assembly.RAST.CDS.2915 or AS40.fsa_assembly.RAST.CDS.3407)
- H2O + N Acetyl D glucosamineanhydrousN Acetylmuramyl tetrapeptide ⇌ N Acetyl D glucosamineanhydrousN Acetylmuramic acid + L alanine D glutamate meso 2 6 diaminoheptanedioate D alanine in the cytosol_0. N Acetyl D glucosamineanhydrousN Acetylmuramyl tetrapeptide amidase periplasm, no gene assigned. PROTEIN_ASSOCIATION:(AS40.fsa_assembly.RAST.CDS.3407 or AS40.fsa_assembly.RAST.CDS.2915)
- ATP + 1 2 Diisohexadecanoyl sn glycerol → ADP + 1 2 diisohexadecanoyl sn glycerol 3 phosphate in the cytosol_0. isohexadecanoyl Diacylglycerol kinase, no gene assigned. PROTEIN_ASSOCIATION:AS40.fsa_assembly.RAST.CDS.3277
- ATP + 1 2 Diacyl sn glycerol dioctadecanoyl → ADP + 1 2 dioctadecanoyl sn glycerol 3 phosphate in the cytosol_0. diacylglycerol kinase n C18 0, no gene assigned. PROTEIN_ASSOCIATION:AS40.fsa_assembly.RAST.CDS.3277
- 2 ATP + CO2 + H2O + NH3 → 3 H plus + 2 ADP + Phosphate + Carbamoylphosphate in the cytosol_0. Carbon dioxide ammonia ligase ADP forming carbamate phosphorylating, no gene assigned. PROTEIN_ASSOCIATION:AS40.fsa_assembly.RAST.CDS.2938
- CoA + ATP + hexadecenoate → PPi + AMP + Hexadecenoyl CoA in the cytosol_0. fatty acid CoA ligase hexadecenoate peroxisomal, no gene assigned. PROTEIN_ASSOCIATION:AS40.fsa_assembly.RAST.CDS.2220
- ATP + 1 Deoxy D xylulose → H plus + ADP + 1 deoxy D xylulose5 phosphate in the cytosol_0. RXN0 382c, no gene assigned. PROTEIN_ASSOCIATION:AS40.fsa_assembly.RAST.CDS.651
- H2O + 2 Hydroxy 6 ketononatrienedioate → H plus + Fumarate + Oxopent 4 enoate in the cytosol_0. R06789, no gene assigned. PROTEIN_ASSOCIATION:AS40.fsa_assembly.RAST.CDS.1775
- 2 3 Dihydroxy 3 methylvalerate → H2O + 3MOP in the cytosol_0. 2 3 Dihydroxy 3 methylpentanoate hydro lyase, no gene assigned. PROTEIN_ASSOCIATION:AS40.fsa_assembly.RAST.CDS.2162
- H2O + Methacrylyl CoA ⇌ S 3 Hydroxyisobutyryl CoA in the cytosol_0. S 3 Hydroxyisobutyryl CoA hydro lyase, no gene assigned. PROTEIN_ASSOCIATION:AS40.fsa_assembly.RAST.CDS.1408
- 2 methyl 3 hydroxy butyryl CoA ⇌ H2O + Tiglyl CoA in the cytosol_0. 2S 3S 3 Hydroxy 2 methylbutanoyl CoA hydro liase, no gene assigned. PROTEIN_ASSOCIATION:AS40.fsa_assembly.RAST.CDS.1408
- H2O + phosphoserine → L Serine + Phosphate in the cytosol_0. O phospho L serine phosphohydrolase, no gene assigned. PROTEIN_ASSOCIATION:AS40.fsa_assembly.RAST.CDS.2921
- ATP + 1 2 Diisoheptadecanoyl sn glycerol ⇌ ADP + 1 2 diisoheptadecanoyl sn glycerol 3 phosphate in the cytosol_0. isoheptadecanoyl Diacylglycerol kinase, no gene assigned. PROTEIN_ASSOCIATION:AS40.fsa_assembly.RAST.CDS.3277
- R 3 Hydroxyoctadecanoyl acyl carrierprotein ⇌ H2O + trans octadec 2 enoyl acyl carrier protein in the cytosol_0. 3 hydroxyacyl acyl carrier protein dehydratase n C18 0, no gene assigned. PROTEIN_ASSOCIATION:AS40.fsa_assembly.RAST.CDS.3029
- 10 methyl 3 hydroxy dodecanoyl ACP ⇌ H2O + 10 methyl trans dodec 2 enoyl ACP in the cytosol_0. 10 methyl 3 hydroxy dodecanoyl ACP hydro lyase, no gene assigned. PROTEIN_ASSOCIATION:AS40.fsa_assembly.RAST.CDS.3029
- D 3 Hydroxyhexanoyl acp ⇌ H2O + 2E Hexenoyl acp in the cytosol_0. 3R 3 Hydroxybutanoyl acyl carrier protein hydro lyase, no gene assigned. PROTEIN_ASSOCIATION:AS40.fsa_assembly.RAST.CDS.3029
- CoA + Propionyladenylate → H plus + AMP + Propionyl CoA in the cytosol_0. Propionyladenylate CoA propionyltransferase, no gene assigned. PROTEIN_ASSOCIATION:AS40.fsa_assembly.RAST.CDS.1991
- Phosphate + Propionyl CoA ⇌ CoA + Propionyl phosphate in the cytosol_0. propanoyl CoA phosphate propanoyltransferase, no gene assigned. PROTEIN_ASSOCIATION:AS40.fsa_assembly.RAST.CDS.229
- ATP + H2CO3 + Propionyl CoA → H plus + ADP + Phosphate + D methylmalonyl CoA in the cytosol_0. Propanoyl CoA carbon dioxide ligase ADP forming, no gene assigned. PROTEIN_ASSOCIATION:AS40.fsa_assembly.RAST.CDS.749
- H2O + 5 Hydroxyisourate → H plus + CO2 + R Allantoin in the cytosol_0. R06063, no gene assigned. PROTEIN_ASSOCIATION:Unknown
- CoA + ATP + Palmitate → PPi + H plus + AMP + Palmitoyl CoA in the cytosol_0. Palmitate CoA ligase AMP forming, no gene assigned. PROTEIN_ASSOCIATION:AS40.fsa_assembly.RAST.CDS.2220
- ATP + Thiamin → H plus + TPP + AMP in the cytosol_0. ATP thiamine diphosphotransferase, no gene assigned. PROTEIN_ASSOCIATION:AS40.fsa_assembly.RAST.CDS.2951
- ATP + 1 2 Dianteisopentadecanoyl sn glycerol ⇌ ADP + 1 2 dianteisopentadecanoyl sn glycerol 3 phosphate in the cytosol_0. anteisopentadecanoyl Diacylglycerol kinase, no gene assigned. PROTEIN_ASSOCIATION:AS40.fsa_assembly.RAST.CDS.3277
- ATP + GTP → 2 H plus + AMP + Guanosine 5 triphosphate 3 diphosphate in the cytosol_0. ATP GTP 3 diphosphotransferase, no gene assigned. PROTEIN_ASSOCIATION:AS40.fsa_assembly.RAST.CDS.40
- H2O + Glycerophosphoethanolamine → H plus + Glycerol 3 phosphate + Aminoethanol in the cytosol_0. sn Glycero 3 phosphoethanolamine glycerophosphohydrolase, no gene assigned. PROTEIN_ASSOCIATION:(AS40.fsa_assembly.RAST.CDS.554 or AS40.fsa_assembly.RAST.CDS.2580 or AS40.fsa_assembly.RAST.CDS.24 or AS40.fsa_assembly.RAST.CDS.2581 or AS40.fsa_assembly.RAST.CDS.48)
- ATP + Nicotinamide ribonucleotide → PPi + NAD in the cytosol_0. ATP nicotinamide nucleotide adenylyltransferase, no gene assigned. PROTEIN_ASSOCIATION:AS40.fsa_assembly.RAST.CDS.1037
- H2O + 4 Phosphonooxy threonine → Phosphate + 4 Hydroxy L threonine in the cytosol_0. O Phospho 4 hydroxy L threonine phospho lyase adding water, no gene assigned. PROTEIN_ASSOCIATION:AS40.fsa_assembly.RAST.CDS.3202
- NADP + L Homoserine → H plus + NADPH + L Aspartate4 semialdehyde in the cytosol_0. L homoserine NADP plus oxidoreductase, no gene assigned. PROTEIN_ASSOCIATION:(AS40.fsa_assembly.RAST.CDS.263 or AS40.fsa_assembly.RAST.CDS.3200)
- D Altronate → H2O + 2 keto 3 deoxygluconate in the cytosol_0. D altronate hydro lyase 2 dehydro 3 deoxy D gluconate forming, no gene assigned. PROTEIN_ASSOCIATION:(AS40.fsa_assembly.RAST.CDS.3577 or AS40.fsa_assembly.RAST.CDS.118)
- ATP + 2 keto 3 deoxygluconate → H plus + ADP + 2 Keto 3 deoxy 6 phosphogluconate in the cytosol_0. ATP 2 dehydro 3 deoxy D gluconate 6 phosphotransferase, no gene assigned. PROTEIN_ASSOCIATION:(AS40.fsa_assembly.RAST.CDS.1580 or AS40.fsa_assembly.RAST.CDS.3484 or AS40.fsa_assembly.RAST.CDS.2146)
- 2 Keto 3 deoxy 6 phosphogluconate → Pyruvate + Glyceraldehyde3 phosphate in the cytosol_0. 2 dehydro 3 deoxy D gluconate 6 phosphate D glyceraldehyde 3 phosphate lyase, no gene assigned. PROTEIN_ASSOCIATION:(AS40.fsa_assembly.RAST.CDS.3485 or AS40.fsa_assembly.RAST.CDS.1581)
- ATP + N Pantothenoylcysteine → H plus + ADP + R 4 Phosphopantothenoyl L cysteine in the cytosol_0. ATP pantothenate 4 phosphotransferase, no gene assigned. PROTEIN_ASSOCIATION:AS40.fsa_assembly.RAST.CDS.765
- ATP + H2CO3 + Dimethylacryloyl CoA → H plus + ADP + Phosphate + 3 Methylglutaconyl CoA in the cytosol_0. 3 Methylcrotonoyl CoA carbon dioxide ligase ADP forming, no gene assigned. PROTEIN_ASSOCIATION:AS40.fsa_assembly.RAST.CDS.2710
- CoA + ATP + fa1 → PPi + AMP + fa1coa in the cytosol_0. FACOAL140ISO, no gene assigned. PROTEIN_ASSOCIATION:AS40.fsa_assembly.RAST.CDS.2220
- GSH + Formaldehyde ⇌ S Hydroxymethylglutathione in the cytosol_0. S hydroxymethylglutathione synthase, no gene assigned. PROTEIN_ASSOCIATION:Unknown
- H2O + CELB → 2 D Glucose in the cytosol_0. cellobiose glucohydrolase, no gene assigned. PROTEIN_ASSOCIATION:(AS40.fsa_assembly.RAST.CDS.119 or AS40.fsa_assembly.RAST.CDS.1323 or AS40.fsa_assembly.RAST.CDS.2620 or AS40.fsa_assembly.RAST.CDS.3630 or AS40.fsa_assembly.RAST.CDS.3683 or AS40.fsa_assembly.RAST.CDS.3656 or AS40.fsa_assembly.RAST.CDS.433)
- D 3 Hydroxydodecanoyl acp ⇌ H2O + 2E Dodecenoyl acp in the cytosol_0. 3R 3 Hydroxybutanoyl acyl carrier protein hydro lyase, no gene assigned. PROTEIN_ASSOCIATION:AS40.fsa_assembly.RAST.CDS.3029
- ATP + Cbl → Triphosphate + Calomide in the cytosol_0. ATP cobIalamin Co beta adenosyltransferase, no gene assigned. PROTEIN_ASSOCIATION:AS40.fsa_assembly.RAST.CDS.2121
- H2O + 2 Phosphoglycolate → Phosphate + Glycolate in the cytosol_0. 2 Phosphoglycolate phosphohydrolase, no gene assigned. PROTEIN_ASSOCIATION:AS40.fsa_assembly.RAST.CDS.1980
- 2 NO + Quinol ⇌ H2O + Chinone + Nitrous oxide in the cytosol_0. Nitrous oxide acceptor oxidoreductase NO forming, no gene assigned. PROTEIN_ASSOCIATION:AS40.fsa_assembly.RAST.CDS.3176
- NADP + H2O + 4 Aminobutanal → 2 H plus + NADPH + GABA in the cytosol_0. 4 Aminobutyraldehyde NAD plus oxidoreductase, no gene assigned. PROTEIN_ASSOCIATION:(AS40.fsa_assembly.RAST.CDS.1989 or AS40.fsa_assembly.RAST.CDS.2973)
- CoA + ATP + fa11 → PPi + AMP + fa11coa in the cytosol_0. FACOAL170ISO, no gene assigned. PROTEIN_ASSOCIATION:AS40.fsa_assembly.RAST.CDS.2220
- H2O + GTP → H plus + Phosphate + GDP in the cytosol_0. GTP phosphohydrolase, no gene assigned. PROTEIN_ASSOCIATION:AS40.fsa_assembly.RAST.CDS.222
- 4 methyl 3 hydroxy hexanoyl ACP ⇌ H2O + 4 methyl trans hex 2 enoyl ACP in the cytosol_0. 4 methyl 3 hydroxy hexanoyl ACP hydro lyase, no gene assigned. PROTEIN_ASSOCIATION:AS40.fsa_assembly.RAST.CDS.3029
- NAD + H2O + 4 Aminobutanal → 2 H plus + NADH + GABA in the cytosol_0. 4 aminobutanal NAD plus 1 oxidoreductase, no gene assigned. PROTEIN_ASSOCIATION:(AS40.fsa_assembly.RAST.CDS.1989 or AS40.fsa_assembly.RAST.CDS.2973)
- CoA + ATP + ocdca → PPi + H plus + AMP + strcoa in the cytosol_0. acyl coenzyme A ligase, no gene assigned. PROTEIN_ASSOCIATION:AS40.fsa_assembly.RAST.CDS.2220
- CoA + ATP + fa3 → PPi + AMP + fa3coa in the cytosol_0. FACOAL150ISO, no gene assigned. PROTEIN_ASSOCIATION:AS40.fsa_assembly.RAST.CDS.2220
- H2O + GTP → PPi + 2 H plus + GMP in the cytosol_0. GTP diphosphohydrolase diphosphate forming, no gene assigned. PROTEIN_ASSOCIATION:AS40.fsa_assembly.RAST.CDS.62
- R 3 hydroxypalmitoyl acyl carrierprotein ⇌ H2O + 2E Hexadecenoyl acp in the cytosol_0. 3R 3 Hydroxypalmitoyl acyl carrier protein hydro lyase, no gene assigned. PROTEIN_ASSOCIATION:AS40.fsa_assembly.RAST.CDS.3029
- H2O + three disacharide linked murein units tetrapeptide crosslinked tetrapeptide A2pm D ala tetrapeptide corsslinked tetrapeptide A2pm D ala middle of chain ⇌ three disacharide linked murein units tetrapeptide crosslinked tetrapeptide A2pm D ala one uncrosslinked tetrapaptide middle of chain in the cytosol_0. murein D D endopeptidase murein4px4px4p periplasm, no gene assigned. PROTEIN_ASSOCIATION:AS40.fsa_assembly.RAST.CDS.3180
- ATP + 1 2 Diacyl sn glycerol didodecanoyl → ADP + 1 2 didodecanoyl sn glycerol 3 phosphate in the cytosol_0. diacylglycerol kinase n C12 0, no gene assigned. PROTEIN_ASSOCIATION:AS40.fsa_assembly.RAST.CDS.3277
- L Rhamnose ⇌ L Rhamnulose in the cytosol_0. L Rhamnose ketol isomerase, no gene assigned. PROTEIN_ASSOCIATION:AS40.fsa_assembly.RAST.CDS.3726
- beta L Rhamnose ⇌ L Rhamnulose in the cytosol_0. L Rhamnose ketol isomerase, no gene assigned. PROTEIN_ASSOCIATION:AS40.fsa_assembly.RAST.CDS.3726
- alpha L Rhamnose ⇌ L Rhamnulose in the cytosol_0. L Rhamnose ketol isomerase, no gene assigned. PROTEIN_ASSOCIATION:AS40.fsa_assembly.RAST.CDS.3726
- ATP + H2O → PPi + 2 H plus + AMP in the cytosol_0. ATP diphosphohydrolase diphosphate forming, no gene assigned. PROTEIN_ASSOCIATION:AS40.fsa_assembly.RAST.CDS.62
- D Mannonate → H2O + 2 keto 3 deoxygluconate in the cytosol_0. D mannonate hydro lyase, no gene assigned. PROTEIN_ASSOCIATION:AS40.fsa_assembly.RAST.CDS.2887
- ATP + Pantetheine → H plus + ADP + Phosphopantetheine in the cytosol_0. ATP pantothenate 4 phosphotransferase, no gene assigned. PROTEIN_ASSOCIATION:AS40.fsa_assembly.RAST.CDS.765
- H2O + 5 Hydroxyisourate → H plus + CO2 + Allantoin in the cytosol_0. R06064, no gene assigned. PROTEIN_ASSOCIATION:Unknown
- ATP + dIDP ⇌ ADP + dITP in the cytosol_0. ATP dIDP phosphotransferase, no gene assigned. PROTEIN_ASSOCIATION:AS40.fsa_assembly.RAST.CDS.692
- H2O + dITP → PPi + 2 H plus + dIMP in the cytosol_0. 2 Deoxyinosine 5 triphosphate pyrophosphohydrolase, no gene assigned. PROTEIN_ASSOCIATION:AS40.fsa_assembly.RAST.CDS.39
- H2O + 4 Nitrophenyl phosphate → Phosphate + PNP in the cytosol_0. 4 Nitrophenyl phosphate phosphohydrolase, no gene assigned. PROTEIN_ASSOCIATION:AS40.fsa_assembly.RAST.CDS.204
- Ubiquinone 8 + S Dihydroorotate → Ubiquinol 8 + Orotate in the cytosol_0. S dihydroorotate quinone oxidoreductase, no gene assigned. PROTEIN_ASSOCIATION:AS40.fsa_assembly.RAST.CDS.2403
- R 3 hydroxy cis myristol 7 eoyl acyl carrier protein ⇌ H2O + trans 3 cis 7 myristoleoyl acyl carrier protein in the cytosol_0. 3 hydroxyacyl acyl carrier protein dehydratase n C14 1, no gene assigned. PROTEIN_ASSOCIATION:AS40.fsa_assembly.RAST.CDS.3029
- H2O + NG NG Dimethyl L arginine → Citrulline + CH32NH in the cytosol_0. Nomega Nomega dimethyl L arginine dimethylamidohydrolase, no gene assigned. PROTEIN_ASSOCIATION:AS40.fsa_assembly.RAST.CDS.1904
- H2O + GTP → Formamidopyrimidine nucleoside triphosphate in the cytosol_0. GTP 8 9 hydrolase, no gene assigned. PROTEIN_ASSOCIATION:(AS40.fsa_assembly.RAST.CDS.192 or AS40.fsa_assembly.RAST.CDS.2738)
- L alanine D glutamate ⇌ L alanine L glutamate in the cytosol_0. RXN0 5228c, no gene assigned. PROTEIN_ASSOCIATION:(AS40.fsa_assembly.RAST.CDS.1178 or AS40.fsa_assembly.RAST.CDS.3689)
- D mannose 6 phosphate ⇌ D Mannose1 phosphate in the cytosol_0. D mannose 6 phosphate 1 6 phosphomutase, no gene assigned. PROTEIN_ASSOCIATION:AS40.fsa_assembly.RAST.CDS.2519
- GTP + D Mannose1 phosphate → PPi + GDP mannose in the cytosol_0. GTP alpha D mannose 1 phosphate guanylyltransferase, no gene assigned. PROTEIN_ASSOCIATION:AS40.fsa_assembly.RAST.CDS.208
- GDP + D Mannose1 phosphate → GDP mannose + Phosphate in the cytosol_0. GDP D mannose 1 phosphate guanylyltransferase, no gene assigned. PROTEIN_ASSOCIATION:AS40.fsa_assembly.RAST.CDS.208
- L Lyxulose ⇌ L Lyxose in the cytosol_0. L lyxose aldose ketose isomerase, no gene assigned. PROTEIN_ASSOCIATION:AS40.fsa_assembly.RAST.CDS.3726
- ATP + 1 2 Diisotetradecanoyl sn glycerol ⇌ ADP + 1 2 diisotetradecanoyl sn glycerol 3 phosphate in the cytosol_0. isotetradecanoyl Diacylglycerol kinase, no gene assigned. PROTEIN_ASSOCIATION:AS40.fsa_assembly.RAST.CDS.3277
- H2O + 3 oxoadipate enol lactone → H plus + 3 Oxoadipate in the cytosol_0. 4 carboxymethylbut 3 en 4 olide enol lactonohydrolase, no gene assigned. PROTEIN_ASSOCIATION:AS40.fsa_assembly.RAST.CDS.1442
- CoA + ATP + octadecenoate → PPi + AMP + Octadecenoyl CoA in the cytosol_0. fatty acid CoA ligase octadecenoate, no gene assigned. PROTEIN_ASSOCIATION:AS40.fsa_assembly.RAST.CDS.2220
- 2 H2O + 2 Cytochrome c3 plus → 2 H plus + H2O2 + 2 Cytochrome c2 plus in the cytosol_0. ferrocytochrome c hydrogen peroxide oxidoreductase, no gene assigned. PROTEIN_ASSOCIATION:(AS40.fsa_assembly.RAST.CDS.2383 or AS40.fsa_assembly.RAST.CDS.893)
- ATP + 1 2 Diacyl sn glycerol ditetradecanoyl → ADP + 1 2 ditetradecanoyl sn glycerol 3 phosphate in the cytosol_0. diacylglycerol kinase n C14 0, no gene assigned. PROTEIN_ASSOCIATION:AS40.fsa_assembly.RAST.CDS.3277
- ATP + UDP ⇌ ADP + UTP in the cytosol_0. ATP UDP phosphotransferase, no gene assigned. PROTEIN_ASSOCIATION:AS40.fsa_assembly.RAST.CDS.692
- H2O + UTP → PPi + 2 H plus + UMP in the cytosol_0. Uridine triphosphate pyrophosphohydrolase, no gene assigned. PROTEIN_ASSOCIATION:AS40.fsa_assembly.RAST.CDS.62
- ATP + NH3 + UTP → 2 H plus + ADP + Phosphate + CTP in the cytosol_0. UTP ammonia ligase ADP forming, no gene assigned. PROTEIN_ASSOCIATION:AS40.fsa_assembly.RAST.CDS.2938
- CoA + ATP + Myristic acid → PPi + H plus + AMP + Myristoyl CoA in the cytosol_0. acyl coenzyme A ligase, no gene assigned. PROTEIN_ASSOCIATION:AS40.fsa_assembly.RAST.CDS.2220
- NAD + 4 Phosphonooxy threonine → NADH + CO2 + 3 Amino 2 oxopropyl phosphate in the cytosol_0. 4 phosphonooxythreonine NAD oxidoreductase, no gene assigned. PROTEIN_ASSOCIATION:AS40.fsa_assembly.RAST.CDS.1080
- ATP + 1 2 Diacyl sn glycerol dihexadec 9 enoyl → ADP + 1 2 dihexadec 9 enoyl sn glycerol 3 phosphate in the cytosol_0. diacylglycerol kinase n C16 1, no gene assigned. PROTEIN_ASSOCIATION:AS40.fsa_assembly.RAST.CDS.3277
- PPi + Carboxyadenylated MPT synthases → ATP + MPT Synthases in the cytosol_0. adenylyltransferase and sulfurtransferase MOCS3, no gene assigned. PROTEIN_ASSOCIATION:AS40.fsa_assembly.RAST.CDS.2851
- 2 2R 5Z 2 Carboxy 4 methylthiazol 52H ylideneethyl phosphate → 2 2 Carboxy 4 methylthiazol 5 ylethyl phosphate in the cytosol_0. 2 2 carboxy 4 methylthiazol 5 ylethyl phosphate isomerase, no gene assigned. PROTEIN_ASSOCIATION:AS40.fsa_assembly.RAST.CDS.2472
- H2O2 + 2 Oxo 6 aminocaproate → CO2 + H2O + 5 Aminopentanoate in the cytosol_0. RXN 8243c, no gene assigned. PROTEIN_ASSOCIATION:Unknown
- PPi + Adenylated ThiS Proteins → ATP + Thi S in the cytosol_0. ATP ThiS adenylyltransferase, no gene assigned. PROTEIN_ASSOCIATION:AS40.fsa_assembly.RAST.CDS.2467
- alpha L fucopyranose ⇌ beta L fucopyranose in the cytosol_0. RXN0 5298c, no gene assigned. PROTEIN_ASSOCIATION:AS40.fsa_assembly.RAST.CDS.3291
- fe3 + Enterobactin → Fe enterochlin in the extracellular space. enterobactin FeIII binding spontaneous, no gene assigned. PROTEIN_ASSOCIATION:Unknown
- ADP D glycero D manno heptose → ADP L glycero D manno heptose in the cytosol_0. ADP D glycero D manno heptose 6 epimerase, no gene assigned. PROTEIN_ASSOCIATION:Unknown
- Sedoheptulose7 phosphate → D Glycero D manno heptose7 phosphate in the cytosol_0. D glycero beta D manno heptose 7 phosphate aldose ketose isomerase, no gene assigned. PROTEIN_ASSOCIATION:Unknown
- ATP + D Glycero D manno heptose7 phosphate → H plus + ADP + D Glycero D manno heptose1 7 bisphosphate in the cytosol_0. ATP D glycero beta D manno heptose 7 phosphate 1 phosphotransferase, no gene assigned. PROTEIN_ASSOCIATION:Unknown
- H2O + D Glycero D manno heptose1 7 bisphosphate → Phosphate + D Glycero D manno heptose1 phosphate in the cytosol_0. D glycero beta D manno heptose 1 7 bisphosphate 7 phosphohydrolase, no gene assigned. PROTEIN_ASSOCIATION:Unknown
- ATP + D Glycero D manno heptose1 phosphate → PPi + ADP D glycero D manno heptose in the cytosol_0. ATP D glycero beta D manno heptose 1 phosphate adenylyltransferase, no gene assigned. PROTEIN_ASSOCIATION:Unknown
- R 3 Hydroxydecanoyl acyl carrier protein → H plus + H2O + 2E Decenoyl acp in the cytosol_0. 3R 3 Hydroxybutanoyl acyl carrier protein hydro lyase, no gene assigned. PROTEIN_ASSOCIATION:Unknown
- ATP + Pyridoxal → H plus + ADP + Pyridoxal phosphate in the cytosol_0. ATP pyridoxal 5 phosphotransferase, no gene assigned. PROTEIN_ASSOCIATION:Unknown
- ATP + 3 Phosphoglycerate ⇌ ADP + 1 3 Bisphospho D glycerate in the cytosol_0. ATP 3 phospho D glycerate 1 phosphotransferase, no gene assigned. PROTEIN_ASSOCIATION:B2R09.fsa_assembly.RAST.CDS.1818
- 2 Phospho D glycerate ⇌ 3 Phosphoglycerate in the cytosol_0. 2 Phospho D glycerate 2 3 phosphomutase, no gene assigned. PROTEIN_ASSOCIATION:B2R09.fsa_assembly.RAST.CDS.1369
- H2O + 6 phospho D glucono 1 5 lactone → H plus + 6 Phospho D gluconate in the cytosol_0. 6 Phospho D glucono 1 5 lactone lactonohydrolase, no gene assigned. PROTEIN_ASSOCIATION:B2R09.fsa_assembly.RAST.CDS.3172
- NADP + 6 Phospho D gluconate → CO2 + NADPH + D Ribulose5 phosphate in the cytosol_0. 6 phospho D gluconate NADP plus 2 oxidoreductase decarboxylating, no gene assigned. PROTEIN_ASSOCIATION:(B2R09.fsa_assembly.RAST.CDS.612 or B2R09.fsa_assembly.RAST.CDS.612)
- NAD + 6 Phospho D gluconate → NADH + CO2 + D Ribulose5 phosphate in the cytosol_0. RXN 3341c, no gene assigned. PROTEIN_ASSOCIATION:B2R09.fsa_assembly.RAST.CDS.612
- NADP + D glucose 6 phosphate → H plus + NADPH + 6 phospho D glucono 1 5 lactone in the cytosol_0. D glucose 6 phosphate NADP plus 1 oxidoreductase, no gene assigned. PROTEIN_ASSOCIATION:B2R09.fsa_assembly.RAST.CDS.3171
- H2O + 4 Porphobilinogen → 4 NH3 + Hydroxymethylbilane in the cytosol_0. porphobilinogen 4 2 carboxyethyl 3 carboxymethylpyrrol 2 ylmethyltransferase hydrolysing, no gene assigned. PROTEIN_ASSOCIATION:B2R09.fsa_assembly.RAST.CDS.651
- Hydroxymethylbilane ⇌ H2O + UroporphyrinogenIII in the cytosol_0. Hydroxymethylbilane hydro lyasecyclizing, no gene assigned. PROTEIN_ASSOCIATION:B2R09.fsa_assembly.RAST.CDS.1835
- 2 5 Diamino 6 5 triphosphoryl 3 4 trihydroxy 2 oxopentyl amino 4 oxopyrimidine → H2O + 7 8 Dihydroneopterin 3 triphosphate in the cytosol_0. 2 Amino 4 hydroxy 6 erythro 1 2 3 trihydroxypropyl dihydropteridine triphosphate hydrolase, no gene assigned. PROTEIN_ASSOCIATION:B2R09.fsa_assembly.RAST.CDS.1827
- H2O + dGMP → Phosphate + Deoxyguanosine in the cytosol_0. 2 Deoxyguanosine 5 monophosphate phosphohydrolase, no gene assigned. PROTEIN_ASSOCIATION:(B2R09.fsa_assembly.RAST.CDS.3297 or (B2R09.fsa_assembly.RAST.CDS.2907 or B2R09.fsa_assembly.RAST.CDS.3455))
- Ubiquinone 8 + L Lactate → Ubiquinol 8 + Pyruvate in the cytosol_0. lactate oxidation, no gene assigned. PROTEIN_ASSOCIATION:(B2R09.fsa_assembly.RAST.CDS.2011 or B2R09.fsa_assembly.RAST.CDS.2391 or B2R09.fsa_assembly.RAST.CDS.3083)
- H2O + Phosphoribosyl AMP ⇌ phosphoribosylformiminoaicar phosphate in the cytosol_0. 1 5 phospho D ribosyl AMP 1 6 hydrolase, no gene assigned. PROTEIN_ASSOCIATION:B2R09.fsa_assembly.RAST.CDS.3459
- 2 5 Diaminopyrimidine nucleoside triphosphate ⇌ 2 5 Diamino 6 5 triphosphoryl 3 4 trihydroxy 2 oxopentyl amino 4 oxopyrimidine in the cytosol_0. 2 5 Diaminopyrimidine nucleoside triphosphate mutase, no gene assigned. PROTEIN_ASSOCIATION:B2R09.fsa_assembly.RAST.CDS.1827
- Hydroxypyruvate ⇌ Tartronate semialdehyde in the cytosol_0. hydroxypyruvate aldose ketose isomerase, no gene assigned. PROTEIN_ASSOCIATION:B2R09.fsa_assembly.RAST.CDS.2106
- ATP + 5 Formyltetrahydrofolate → ADP + Phosphate + 5 10 Methenyltetrahydrofolate in the cytosol_0. 5 Formyltetrahydrofolate cyclo ligase ADP forming, no gene assigned. PROTEIN_ASSOCIATION:(B2R09.fsa_assembly.RAST.CDS.2976 or B2R09.fsa_assembly.RAST.CDS.1303)
- NAD + H2O + L Histidinal → 2 H plus + NADH + L Histidine in the cytosol_0. L histidinal NAD plus oxidoreductase, no gene assigned. PROTEIN_ASSOCIATION:B2R09.fsa_assembly.RAST.CDS.1396
- ATP + Glycerate → H plus + ADP + 2 Phospho D glycerate in the cytosol_0. ATP R glycerate 2 phosphotransferase, no gene assigned. PROTEIN_ASSOCIATION:B2R09.fsa_assembly.RAST.CDS.849
- ATP + H2O + Hydrogenobyrinate diamide + Co2 plus → 2 H plus + ADP + Phosphate + CobIIyrinate diamide in the cytosol_0. hydrogenobyrinic acid a c diamide cobalt cobalt ligase ADP forming, no gene assigned. PROTEIN_ASSOCIATION:(B2R09.fsa_assembly.RAST.CDS.2939 or B2R09.fsa_assembly.RAST.CDS.2937 or B2R09.fsa_assembly.RAST.CDS.2255)
- ATP + CoA + Palmitate → PPi + H plus + AMP + Palmitoyl CoA in the cytosol_0. Palmitate CoA ligase AMP forming, no gene assigned. PROTEIN_ASSOCIATION:(B2R09.fsa_assembly.RAST.CDS.966 or B2R09.fsa_assembly.RAST.CDS.725 or B2R09.fsa_assembly.RAST.CDS.1961 or B2R09.fsa_assembly.RAST.CDS.802 or B2R09.fsa_assembly.RAST.CDS.1749)
- H2O + Phosphoribosyl ATP → PPi + 2 H plus + Phosphoribosyl AMP in the cytosol_0. Phosphoribosyl ATP pyrophosphohydrolase, no gene assigned. PROTEIN_ASSOCIATION:B2R09.fsa_assembly.RAST.CDS.2207
- H2S + O Acetyl L homoserine → Acetate + Homocysteine in the cytosol_0. O acetyl L homoserine hydrogen sulfide S 3 amino 3 carboxypropyltransferase, no gene assigned. PROTEIN_ASSOCIATION:(B2R09.fsa_assembly.RAST.CDS.999 or B2R09.fsa_assembly.RAST.CDS.2611 or B2R09.fsa_assembly.RAST.CDS.2205)
- D erythro imidazol glycerol phosphate → H2O + imidazole acetol phosphate in the cytosol_0. D erythro 1 Imidazol 4 ylglycerol 3 phosphate hydro lyase, no gene assigned. PROTEIN_ASSOCIATION:B2R09.fsa_assembly.RAST.CDS.2214
- H2O + dUMP → Phosphate + Deoxyuridine in the cytosol_0. 2 Deoxyuridine 5 monophosphate phosphohydrolase, no gene assigned. PROTEIN_ASSOCIATION:(B2R09.fsa_assembly.RAST.CDS.3297 or B2R09.fsa_assembly.RAST.CDS.3297 or (B2R09.fsa_assembly.RAST.CDS.2907 or B2R09.fsa_assembly.RAST.CDS.3455))
- Pyridoxine phosphate + O2 → Pyridoxal phosphate + H2O2 in the cytosol_0. Pyridoxine 5 phosphate oxygen oxidoreductase, no gene assigned. PROTEIN_ASSOCIATION:(B2R09.fsa_assembly.RAST.CDS.3513 or B2R09.fsa_assembly.RAST.CDS.2573)
- NAD + H2O + D Glyceraldehyde → 2 H plus + NADH + Glycerate in the cytosol_0. D Glyceraldehyde NAD plus oxidoreductase, no gene assigned. PROTEIN_ASSOCIATION:(B2R09.fsa_assembly.RAST.CDS.1737 or B2R09.fsa_assembly.RAST.CDS.2734 or B2R09.fsa_assembly.RAST.CDS.3051 or B2R09.fsa_assembly.RAST.CDS.2250 or B2R09.fsa_assembly.RAST.CDS.697 or B2R09.fsa_assembly.RAST.CDS.1589 or B2R09.fsa_assembly.RAST.CDS.2884 or B2R09.fsa_assembly.RAST.CDS.2121 or B2R09.fsa_assembly.RAST.CDS.1657 or B2R09.fsa_assembly.RAST.CDS.574)
- ATP + CoA + Myristic acid → PPi + H plus + AMP + Myristoyl CoA in the cytosol_0. acyl coenzyme A ligase, no gene assigned. PROTEIN_ASSOCIATION:(B2R09.fsa_assembly.RAST.CDS.966 or B2R09.fsa_assembly.RAST.CDS.1961 or B2R09.fsa_assembly.RAST.CDS.725 or B2R09.fsa_assembly.RAST.CDS.802 or B2R09.fsa_assembly.RAST.CDS.1749)
- NADPH + O2 + 2 Octaprenyl 6 methoxyphenol → H plus + H2O + NADP + 2 Octaprenyl 6 methoxy 1 4 benzoquinone in the cytosol_0. R04989, no gene assigned. PROTEIN_ASSOCIATION:(B2R09.fsa_assembly.RAST.CDS.267 or B2R09.fsa_assembly.RAST.CDS.312)
- ADP L glycero D manno heptose + phospho heptosyl heptosyl kdo2 lipidA → ADP + heptosyl phospho heptosyl heptosyl kdo2 lipidA in the cytosol_0. heptosyltransferase III LPS core synthesis, no gene assigned. PROTEIN_ASSOCIATION:Unknown
- ATP + heptosyl phospho heptosyl heptosyl kdo2 lipidA → H plus + ADP + phospho heptosyl phospho heptosyl heptosyl kdo2 lipidA in the cytosol_0. LPS heptose kinase II LPS core synthesis, no gene assigned. PROTEIN_ASSOCIATION:Unknown
- CMP KDO + phospho heptosyl phospho heptosyl heptosyl kdo2 lipidA → H plus + CMP + kdo phospho heptosyl phospho heptosyl heptosyl kdo2 lipidA in the cytosol_0. 3 deoxy D manno octulosonic acid transferase III LPS core biosynthesis, no gene assigned. PROTEIN_ASSOCIATION:Unknown
- H2O + alpha Ribazole 5 phosphate → Phosphate + alpha Ribazole in the cytosol_0. R04594, no gene assigned. PROTEIN_ASSOCIATION:Unknown
- D glucose 6 phosphate → Glucose 1 phosphate in the cytosol_0. alpha D Glucose 1 phosphate 1 6 phosphomutase, no gene assigned. PROTEIN_ASSOCIATION:Unknown
- Prephytoene diphosphate → PPi + H plus + 15 cis Phytoene in the cytosol_0. prephytoene diphosphate geranylgeranyl diphosphate geranylgeranyltransferase, no gene assigned. PROTEIN_ASSOCIATION:AS40.fsa_assembly.RAST.CDS.800
- H2O + dCMP → Phosphate + Deoxycytidine in the cytosol_0. 2 Deoxycytidine 5 monophosphate phosphohydrolase, no gene assigned. PROTEIN_ASSOCIATION:((AS40.fsa_assembly.RAST.CDS.3765 or AS40.fsa_assembly.RAST.CDS.3764) or AS40.fsa_assembly.RAST.CDS.1770 or AS40.fsa_assembly.RAST.CDS.3230)
- ATP + Deoxycytidine → H plus + ADP + dCMP in the cytosol_0. ATP deoxycitidine 5 phosphotransferase, no gene assigned. PROTEIN_ASSOCIATION:Unknown
- Prephytoene diphosphate → PPi + H plus + Phytoene in the cytosol_0. prephytoene diphosphate geranylgeranyl diphosphate geranylgeranyltransferase, no gene assigned. PROTEIN_ASSOCIATION:AS40.fsa_assembly.RAST.CDS.800
- 2 5 Diamino 6 5 triphosphoryl 3 4 trihydroxy 2 oxopentyl amino 4 oxopyrimidine → H2O + 7 8 Dihydroneopterin 3 triphosphate in the cytosol_0. 2 Amino 4 hydroxy 6 erythro 1 2 3 trihydroxypropyl dihydropteridine triphosphate hydrolase, no gene assigned. PROTEIN_ASSOCIATION:((AS40.fsa_assembly.RAST.CDS.2738 or AS40.fsa_assembly.RAST.CDS.192) or AS40.fsa_assembly.RAST.CDS.724)
- 2 Geranylgeranyl diphosphate → PPi + H plus + Prephytoene diphosphate in the cytosol_0. Geranylgeranyl diphosphate geranylgeranyl diphosphate geranylgeranyltransferase, no gene assigned. PROTEIN_ASSOCIATION:AS40.fsa_assembly.RAST.CDS.800
- 2 5 Diaminopyrimidine nucleoside triphosphate ⇌ 2 5 Diamino 6 5 triphosphoryl 3 4 trihydroxy 2 oxopentyl amino 4 oxopyrimidine in the cytosol_0. 2 5 Diaminopyrimidine nucleoside triphosphate mutase, no gene assigned. PROTEIN_ASSOCIATION:((AS40.fsa_assembly.RAST.CDS.2738 or AS40.fsa_assembly.RAST.CDS.192) or AS40.fsa_assembly.RAST.CDS.2811)
- O2 + 3 Hydroxyanthranilate → H plus + 2 Amino 3 carboxymuconate semialdehyde in the cytosol_0. 3 Hydroxyanthranilate oxygen 3 4 oxidoreductase decyclizing, no gene assigned. PROTEIN_ASSOCIATION:AS40.fsa_assembly.RAST.CDS.737
- 2 Amino 3 carboxymuconate semialdehyde → H2O + Quinolinate in the cytosol_0. R04293, no gene assigned. PROTEIN_ASSOCIATION:Unknown
- ATP + 5 Formyltetrahydrofolate → ADP + Phosphate + 5 10 Methenyltetrahydrofolate in the cytosol_0. 5 Formyltetrahydrofolate cyclo ligase ADP forming, no gene assigned. PROTEIN_ASSOCIATION:AS40.fsa_assembly.RAST.CDS.1366
- NAD + H2O + L Histidinal → 2 H plus + NADH + L Histidine in the cytosol_0. L histidinal NAD plus oxidoreductase, no gene assigned. PROTEIN_ASSOCIATION:AS40.fsa_assembly.RAST.CDS.3048
- H2O + Nicotinamide → NH3 + Niacin in the cytosol_0. Nicotinamide amidohydrolase, no gene assigned. PROTEIN_ASSOCIATION:AS40.fsa_assembly.RAST.CDS.3702
- ATP + Deoxyadenosine → H plus + ADP + dAMP in the cytosol_0. ATP deoxyadenosine 5 phosphotransferase, no gene assigned. PROTEIN_ASSOCIATION:((AS40.fsa_assembly.RAST.CDS.854 or AS40.fsa_assembly.RAST.CDS.825) and (AS40.fsa_assembly.RAST.CDS.825 or AS40.fsa_assembly.RAST.CDS.854))
- H2O + dAMP → Phosphate + Deoxyadenosine in the cytosol_0. 2 Deoxyadenosine 5 monophosphate phosphohydrolase, no gene assigned. PROTEIN_ASSOCIATION:((AS40.fsa_assembly.RAST.CDS.3764 or AS40.fsa_assembly.RAST.CDS.3765) or AS40.fsa_assembly.RAST.CDS.1770 or AS40.fsa_assembly.RAST.CDS.3230)
- ATP + PAN → H plus + ADP + 4 phosphopantothenate in the cytosol_0. ATP pantothenate 4 phosphotransferase, no gene assigned. PROTEIN_ASSOCIATION:AS40.fsa_assembly.RAST.CDS.765
- H2O + 10 Formyltetrahydrofolate → H plus + Formate + Tetrahydrofolate in the cytosol_0. 10 Formyltetrahydrofolate amidohydrolase, no gene assigned. PROTEIN_ASSOCIATION:AS40.fsa_assembly.RAST.CDS.2359
- ATP + Ala + UDP N acetylmuramoyl L alanyl gamma D glutamyl L lysine → H plus + ADP + Phosphate + UDPMurAcoyl L Ala D gamma Glu L Lys D Ala D Ala in the cytosol_0. UDP N acetylmuramoyl L alanyl D glutamyl L lysine alanyl D alanine, no gene assigned. PROTEIN_ASSOCIATION:AS40.fsa_assembly.RAST.CDS.1964
- D erythro imidazol glycerol phosphate → H2O + imidazole acetol phosphate in the cytosol_0. D erythro 1 Imidazol 4 ylglycerol 3 phosphate hydro lyase, no gene assigned. PROTEIN_ASSOCIATION:AS40.fsa_assembly.RAST.CDS.3050
- Pyridoxine phosphate + O2 → H2O2 + Pyridoxal phosphate in the cytosol_0. Pyridoxine 5 phosphate oxygen oxidoreductase, no gene assigned. PROTEIN_ASSOCIATION:AS40.fsa_assembly.RAST.CDS.3732
- CMP KDO + phospho heptosyl phospho heptosyl heptosyl kdo2 lipidA → H plus + CMP + kdo phospho heptosyl phospho heptosyl heptosyl kdo2 lipidA in the cytosol_0. 3 deoxy D manno octulosonic acid transferase III LPS core biosynthesis, no gene assigned. PROTEIN_ASSOCIATION:Unknown
- ATP + heptosyl phospho heptosyl heptosyl kdo2 lipidA → H plus + ADP + phospho heptosyl phospho heptosyl heptosyl kdo2 lipidA in the cytosol_0. LPS heptose kinase II LPS core synthesis, no gene assigned. PROTEIN_ASSOCIATION:Unknown
- GTP + Adenosyl cobinamide phosphate → PPi + H plus + Adenosylcobinamide GDP in the cytosol_0. R05222, no gene assigned. PROTEIN_ASSOCIATION:Unknown
- ADP L glycero D manno heptose + phospho heptosyl heptosyl kdo2 lipidA → ADP + heptosyl phospho heptosyl heptosyl kdo2 lipidA in the cytosol_0. heptosyltransferase III LPS core synthesis, no gene assigned. PROTEIN_ASSOCIATION:Unknown
- CoA + apo ACP → ACP + Adenosine 3 5 bisphosphate in the cytosol_0. CoA apo acyl carrier protein pantetheinephosphotransferase, no gene assigned. PROTEIN_ASSOCIATION:Unknown